One subsystem of SRR9219980.asm1 (Gibbons-Lab/2021_microbiome_course_data), a genome-scale metabolic model of an organism or community that the file does not name: 7 reactions and 1 gene.
The model file names no subsystems; reactions are grouped by the subsystem or pathway that their identifiers have in BiGG, VMH, KEGG or MetaCyc, so a group may be only a fragment of its pathway.

1. Levulinate CoA ligase
   4 Oxopentanoate + ATP + CoA → 4 Oxopentanoyl CoA + AMP + Diphosphate  (cytosol)

2. 4 Oxopentanoyl CoA 4 dehydrogenase (NAD)
   4 Oxopentanoyl CoA + H+ + NADH → 4 Hydroxypentanoyl CoA + NAD+  (cytosol)
   Genes: k141_233_14

3. 4 Hydroxypentanoyl CoA kinase
   4 Hydroxypentanoyl CoA + ATP → 4 Phosphooxypentanoyl CoA + ADP + H+  (cytosol)

4. 4 (Phosphooxy pentanoyl CoA mutase
   4 Phosphooxypentanoyl CoA → 3 Pentenoyl CoA + Phosphate  (cytosol)

5. 4 (Phosphooxy pentanoyl CoA mutase
   3 Pentenoyl CoA ⇌ 2 Pentenoyl CoA  (cytosol)

6. 4 (Phosphooxy pentanoyl CoA mutase
   2 Pentenoyl CoA + H2O → 3-Hydroxypentoyl-CoA  (cytosol)

7. 4 Oxopentanoyl CoA 4 dehydrogenase (NADP)
   4 Oxopentanoyl CoA + H+ + NADPH → 4 Hydroxypentanoyl CoA + NADP+  (cytosol)
   Genes: k141_233_14

Subsystem: Alternate Carbon, Levulinate Metabolism